Phenylalanine metabolism in Lacticaseibacillus rhamnosus LRHMDP3
Subsystem of Lactobacillus rhamnosus LRHMDP3 (Tjmoutinho/Lactobacillus), a genome-scale metabolic model of Lacticaseibacillus rhamnosus LRHMDP3. It holds 3 reactions and 6 genes.
The model file names no subsystems; reactions are grouped by the subsystem or pathway that their identifiers have in BiGG, VMH, KEGG or MetaCyc, so a group may be only a fragment of its pathway.

reaction | equation | compartment | EC | gene rule | PMID
rxn01843_c: 2-phenylacetamide amidohydrolase | H2O + H+ + 2-Phenylacetamide <-> NH3 + PACT | cytosol | 3.5.1.4 | 1203259_._4_._peg_._563 | -
rxn00171_c: acetaldehyde:NAD+ oxidoreductase (CoA-acetylating) | NAD + CoA + Acetaldehyde <-> NADH + Acetyl-CoA + H+ | cytosol | 1.2.1.10 | 1203259_._4_._peg_._2481 | -
rxn00493_c: L-Phenylalanine:2-oxoglutarate aminotransferase | 2-Oxoglutarate + L-Phenylalanine <-> L-Glutamate + Phenylpyruvate | cytosol | 2.6.1.1, 2.6.1.5, 2.6.1.57 | (1203259_._4_._peg_._1595 or 1203259_._4_._peg_._2847) or (1203259_._4_._peg_._2684 or 1203259_._4_._peg_._2694) | -